One subsystem of 38289.55 (emmamglass/PATHGENN), a genome-scale metabolic model of Corynebacterium jeikeium: 12 reactions and 19 genes.
The model file names no subsystems; reactions are grouped by the subsystem or pathway that their identifiers have in BiGG, VMH, KEGG or MetaCyc, so a group may be only a fragment of its pathway.
The model names genes by KEGG entries, such as brw:GOP56_13210. These are probably homologs, not this organism's own genes.

- (R)-S-Lactoylglutathione + H2O <-> D-Lactate + GSH + H+ in the cytosol. Glyoxalase Ii (EC 3.1.2.6), encoded by haxi:HAALTHF_35130n or brw:GOP56_13210 or coa:DR71_2147 or hmo:HM1_1845 or alus:STSP2_00555 or vig:BKP57_10295.
- Acetylphosphate + H2O -> Phosphate + Acetate + H+ in the cytosol. Acylphosphatase (EC 3.6.1.7), encoded by coa:DR71_1976 or pecq:AD017_30410.
- Ferricytochrome b1 + H2O + Pyruvate <-> Ferrocytochrome b1 + CO2 + Acetate + 2 H+ in the cytosol. Pyruvate:Ubiquinone Oxidoreductase (EC 1.2.5.1), encoded by coa:DR71_1502.
- ATP + Acetate -> Acetyl adenylate + PPi in the cytosol. ATP:acetate adenylyltransferase (EC 6.2.1.1), encoded by bly:A2T55_03950.
- CoA + Acetyl adenylate <-> AMP + Acetyl-CoA + H+ in the cytosol. Acetyl Adenylate:Coa Acetyltransferase (EC 6.2.1.1), encoded by bly:A2T55_03950.
- H2O + Acetyl-CoA + Glyoxalate -> CoA + H+ + L-Malate in the cytosol. Malate Synthase (EC 2.3.3.9, 4.1.3.2), encoded by coa:DR71_1335.
- L-Malate + NAD <-> NADH + CO2 + Pyruvate in the cytosol. 'malic' enzyme (EC 1.1.1.38, 1.1.1.39), encoded by let:O77CONTIG1_04385 or coa:DR71_213.
- NTP + Pyruvate <-> NDP + Phosphoenolpyruvate + H+ in the cytosol. NTP:pyruvate O2-phosphotransferase (EC 2.7.1.40), encoded by clw:CLAC_07530 or coa:DR71_997.
- H2O + CO2 + Phosphoenolpyruvate <-> Phosphate + Oxaloacetate + H+ in the cytosol. Phosphoenolpyruvate Carboxylase (EC 4.1.1.31), encoded by coa:DR71_2194.
- FAD + L-Malate <-> Oxaloacetate + FADH2 in the cytosol. (S)-Malate:(acceptor) oxidoreductase (EC 1.1.5.4), encoded by coa:DR71_2016.
- L-Lactate + 2 Cytochrome c3+ <-> Pyruvate + 2 H+ + 2 Cytochrome c2+ in the cytosol. L-Lactate Dehydrogenase (Ferricytochrome) (EC 1.1.2.3), encoded by spiu:SPICUR_03650.
- H2O + Acetyl-CoA -> CoA + Acetate + H+ in the cytosol. Acetyl-CoA hydrolase (EC 3.1.2.1), encoded by rle:pRL90030.

Subsystem: Pyruvate metabolism